Pathway: Selenocompound metabolism - Pseudomonas syringae pv. syringae B728a
KEGG pathway psb00450
Organism: Pseudomonas syringae pv. syringae B728a (Prokaryotes > Bacteria > other Gammaproteobacteria > Pseudomonas)
Projected from a reference pathway through KEGG orthologs, so not all of it need apply to this organism.
Class: Metabolism > Metabolism of other amino acids

## Reactions
- Hydrogen selenide => Selenophosphoric acid. ATP + Hydrogen selenide + H2O <=> AMP + Selenophosphoric acid + Orthophosphate (R03595, EC 2.7.9.3). Catalysed by selenide, water dikinase: Psyr_0696.
- Selenate => Adenylyl selenate. ATP + Selenate <=> Diphosphate + Adenylyl selenate (R04929, EC 2.7.7.4). Catalysed by bifunctional enzyme CysN/CysC: Psyr_4126; sulfate adenylyltransferase subunit 2: Psyr_4128.
- L-Selenocystathionine => Selenohomocysteine. L-Selenocystathionine + H2O <=> Selenohomocysteine + Ammonia + Pyruvate (R04941, EC 4.4.1.13). Catalysed by cysteine-S-conjugate beta-lyase: Psyr_0607.
- Selenohomocysteine => L-Selenomethionine. Selenohomocysteine + 5-Methyltetrahydropteroyltri-L-glutamate <=> L-Selenomethionine + Tetrahydropteroyltri-L-glutamate (R09365, EC 2.1.1.13, 2.1.1.14). Catalysed by 5-methyltetrahydrofolate--homocysteine methyltransferase: Psyr_2464; 5-methyltetrahydropteroyltriglutamate--homocysteine methyltransferase: Psyr_2855.
- L-Selenomethionine => Selenomethionyl-tRNA(Met). ATP + L-Selenomethionine + tRNA(Met) <=> AMP + Diphosphate + Selenomethionyl-tRNA(Met) (R04773, EC 6.1.1.10). Catalysed by methionyl-tRNA synthetase: Psyr_2749, Psyr_3886.
